Reactions with no subsystem in Collinsella sp 4 8 47FAA
Subsystem of AGORA2 Collinsella sp 4 8 47FAA, a genome-scale metabolic model of Collinsella sp 4 8 47FAA, version 2.01. It holds 5 reactions and 10 genes.

reaction | equation | compartment | EC | gene rule | PMID
ATPS4: ATP synthase (four protons for one ATP) | ADP [cytosol] + 4 H+ [extracellular space] + phosphate [cytosol] -> ATP [cytosol] + H2O [cytosol] + 3 H+ [cytosol] | several | 3.6.3.14 | unknown gene and HMPREF9463_RS09480 and unknown gene and HMPREF9463_RS09495 and unknown gene and HMPREF9463_RS09500 and HMPREF9463_RS09485 and unknown gene and HMPREF9463_RS09490 | -
FDH2: formate dehydrogenase (quinone-8: 2 protons) | Formate [cytosol] + 3 H+ [cytosol] + Ubiquinone-8 [cytosol] -> CO2 [cytosol] + 2 H+ [extracellular space] + Ubiquinol-8 [cytosol] | several | 1.1.5.6 | unknown genes and HMPREF9463_RS06990 and unknown genes | -
HYD1: hydrogenase (ubiquinone-8: 2 protons) | Hydrogen [cytosol] + 2 H+ [cytosol] + Ubiquinone-8 [cytosol] -> 2 H+ [extracellular space] + Ubiquinol-8 [cytosol] | several | 1.12.99.6 | unknown genes and HMPREF9463_RS07035 and unknown genes and HMPREF9463_RS07025 and HMPREF9463_RS07000 and unknown gene | -
NO3R1: Nitrate reductase (Ubiquinol-8) | 2 H+ [cytosol] + Nitrate [cytosol] + Ubiquinol-8 [cytosol] -> H2O [cytosol] + 2 H+ [extracellular space] + Nitrite [cytosol] + Ubiquinone-8 [cytosol] | several | 1.7.99.4 | unknown gene and HMPREF9463_RS02675 and unknown genes | -
bio1 | 0.0030965 10-Formyltetrahydrofolate + 0.0030965 2-Demethylmenaquinone 8 + 0.0030965 5-Methyltetrahydrofolate + 0.0030965 acyl carrier protein + 0.025011 Peptidoglycan polymer (n subunits) + 0.0030965 Adenosylcobalamin + 0.42793 L-alanine + 0.0030965 S-Adenosyl-L-methionine + 0.2467 L-arginine + 0.20083 L-asparagine + 0.20083 L-aspartate + 40.1102 ATP + 0.0030965 calcium(2+) + 0.0030965 Chloride + 0.010648 cardiolipin (tetraoctadecanoyl, n-C18:0) + 0.010648 cardiolipin (14-methyl-hexadecanoyl, anteiso-C17) + 0.010648 cardiolipin (15-methyl-hexadecanoyl, iso-C17) + 0.0030965 CoA + 0.0030965 Co2+ + 0.084104 CTP + 0.0030965 Cu2+ + 0.076147 L-cysteine + 0.012559 dATP + 0.019479 dCTP + 0.019479 dGTP + DNA replication + 0.012559 dTTP + 0.0030965 FAD + 0.0030965 Fe2+ + 0.0030965 Fe3+ + 0.21909 L-glutamine + 0.21909 L-glutamate + 0.50987 Glycine + 0.001806 glycerol teichoic acid (n=45), linked, unsubstituted + 0.001806 glycerol teichoic acid (n=45), linked, D-ala substituted + 0.001806 glycerol teichoic acid (n=45), linked, glucose substituted + 0.0030965 Reduced glutathione + 0.13541 GTP + 35.5403 H2O + 0.079264 L-histidine + 0.2418 L-isoleucine + 0.0030965 potassium + 0.37539 L-leucine + 0.28544 L-lysine + 0.1278 L-methionine + 0.0030965 magnesium + 0.0030965 Mn2+ + 0.0030965 Menaquinone 8 + 0.0030965 NAD+ + 0.0030965 NADP+ + 0.010648 phosphatidylethanolamine (dioctadecanoyl, n-C18:0) + 0.010648 Phosphatidylethanolamine (14-methyl-hexadecanoyl, anteiso-C17) + 0.010648 Phosphatidylethanolamine (15-methyl-hexadecanoyl, iso-C17) + 0.010648 Phosphatidylglycerol (dioctadecanoyl, n-C18:0) + 0.010648 Phosphatidylglycerol (14-methyl-hexadecanoyl, anteiso-C17) + 0.010648 Phosphatidylglycerol (15-methyl-hexadecanoyl, iso-C17) + 0.15452 L-phenylalanine + 0.0030965 Protoheme + 0.18435 L-proline + Protein biosynthesis + 0.0030965 Putrescine + 0.0030965 Pyridoxal 5-phosphate + 0.0030965 Ubiquinone-8 + 0.0030965 Riboflavin + RNA transcription + 0.17946 L-serine + 0.0030965 Siroheme + 0.0030965 sulfate + 0.0030965 Spermidine + 0.001885 minor teichoic acid (acetylgalactosamine glucose phosphate, n=30) + 0.0030965 5,6,7,8-Tetrahydrofolate + 0.0030965 Thiamine diphosphate + 0.21107 L-threonine + 0.047202 L-tryptophan + 0.12068 L-tyrosine + 0.025011 Undecaprenyl diphosphate + 0.090832 UTP + 0.35223 L-valine + 0.0030965 Zinc -> 0.025011 Peptidoglycan polymer (n-1 subunits) + 40 ADP + 0.0030965 apoprotein + Produced biomass + 0.0030965 Cobinamide + 0.0030965 5,6-Dimethylbenzimidazole + 40 H+ + 39.9969 phosphate + 0.48459 Diphosphate | cytosol | - | - | -

Genes: HMPREF9463_RS09480, HMPREF9463_RS09495, HMPREF9463_RS09500, HMPREF9463_RS09485, HMPREF9463_RS09490, HMPREF9463_RS06990, HMPREF9463_RS07035, HMPREF9463_RS07025, HMPREF9463_RS07000, HMPREF9463_RS02675